Cardiolipin Biosynthesis CL(18:2(9Z,12Z)/18:1(9Z)/20:5(5Z,8Z,11Z,14Z,17Z)/20:3(11Z,14Z,17Z)) (SMP0217530)

Organism: Homo sapiens
Category: Metabolic

Summary
Cardiolipin (CL) is an important component of the inner mitochondrial membrane where it constitutes about 20% of the total lipid composition. It is essential for the optimal function of numerous enzymes that are involved in mitochondrial energy metabolism (Wikipedia). Cardiolipin biosynthesis occurs mainly in the mitochondria, but there also exists an alternative synthesis route for CDP-diacylglycerol that takes place in the endoplasmic reticulum. This second route may supplement this pathway. All membrane-localized enzymes are coloured dark green in the image. First, dihydroxyacetone phosphate (or glycerone phosphate) from glycolysis is used by the cytosolic enzyme glycerol-3-phosphate dehydrogenase [NAD(+)] to synthesize sn-glycerol 3-phosphate. Second, the mitochondrial outer membrane enzyme glycerol-3-phosphate acyltransferase esterifies an acyl-group to the sn-1 position of sn-glycerol 3-phosphate to form 1-acyl-sn-glycerol 3-phosphate (lysophosphatidic acid or LPA). Third, the enzyme 1-acyl-sn-glycerol-3-phosphate acyltransferase converts LPA into phosphatidic acid (PA or 1,2-diacyl-sn-glycerol 3-phosphate) by esterifying an acyl-group to the sn-2 position of the glycerol backbone. PA is then transferred to the inner mitochondrial membrane to continue cardiolipin synthesis. Fourth, magnesium-dependent phosphatidate cytidylyltransferase catalyzes the conversion of PA into CDP-diacylglycerol. Fifth, CDP-diacylglycerol--glycerol-3-phosphate 3-phosphatidyltransferase synthesizes phosphatidylglycerophosphate (PGP). Sixth, phosphatidylglycerophosphatase and protein-tyrosine phosphatase dephosphorylates PGP to form phosphatidylglycerol (PG). Last, cardiolipin synthase catalyzes the synthesis of cardiolipin by transferring a phosphatidyl group from a second CDP-diacylglycerol to PG. It requires a divalent metal cation cofactor.

References
PMID 16678169, PMID 21173190, PMID 22409430, PMID 18238778, PMID 24549054, PMID 7772607, PMID 14702039, PMID 17974005